Glutathione metabolism in Laribacter hongkongensis HLHK9
Subsystem of KBase model GCF_000021025.1, a genome-scale metabolic model of Laribacter hongkongensis HLHK9. It holds 4 reactions and 8 genes.
The model file names no subsystems; reactions are grouped by the subsystem or pathway that their identifiers have in BiGG, VMH, KEGG or MetaCyc, so a group may be only a fragment of its pathway.

- H2O + Cys-Gly <=> Glycine + L-Cysteine in the cytosol. L-cysteinylglycine dipeptidase (EC 3.4.11.1, 3.4.11.2, 3.4.11.23), encoded by (LHK_RS00450 and LHK_RS08275) or LHK_RS06475 or LHK_RS10940 or LHK_RS07920 or LHK_RS04010 or LHK_RS04010.
- ATP + Glycine + gamma-Glutamylcysteine => ADP + Phosphate + GSH + H+ in the cytosol. gamma-L-Glutamyl-L-cysteine:glycine ligase (ADP-forming) (EC 6.3.2.3), encoded by LHK_RS14190.
- H2O2 + 2 GSH => 2 H2O + Oxidized glutathione in the cytosol. Glutathione:hydrogen-peroxide oxidoreductase (EC 1.11.1.9), encoded by LHK_RS02020.
- L-Glutamate + Cys-Gly => H2O + GSH in the cytosol. glutathione gamma-glutamylaminopeptidase (EC 2.3.2.2, 3.4.19.13), no gene assigned.

Genes: LHK_RS14190, LHK_RS00450, LHK_RS08275, LHK_RS06475, LHK_RS10940, LHK_RS07920, LHK_RS04010, LHK_RS02020